The Consensus Genome-Scale Metabolic Model of Yeast (vttresearch/Comp2GPR): Transport [c, gm]
Organism: Saccharomyces cerevisiae S288C
6 reactions.

1. H2O transport, cytoplasm-Golgi membrane (r_3662)
   H2O [cytoplasm] <-> H2O [Golgi membrane]

2. phosphate transport, cytoplasm-Golgi membrane (r_3663)
   phosphate [cytoplasm] <-> phosphate [Golgi membrane]

3. H+ transport, cytoplasm-Golgi membrane (r_3664)
   H+ [cytoplasm] <-> H+ [Golgi membrane]

4. carbon dioxide transport, cytoplasm-Golgi membrane (r_3665)
   CO2 [cytoplasm] <-> CO2 [Golgi membrane]

5. ATP transport, cytoplasm-Golgi membrane (r_3666)
   ATP [cytoplasm] <-> ATP [Golgi membrane]

6. ADP transport, cytoplasm-Golgi membrane (r_3667)
   ADP [cytoplasm] <-> ADP [Golgi membrane]